One subsystem of Core_model_1_0_0_alpha (Subasree514/Flux_Simulations), a genome-scale metabolic model of an organism or community that the file does not name: 4 reactions.

1. 1.10.2.2-RXN:Ubiquinol--cytochrome c reductase
   2 H+ [mitochondrion] + UBIQUINOL [mitochondrion innermembrane interacting with inter membrane space] + 2 Cytochromes C Oxidized [mitochondrion innermembrane interacting with inter membrane space] -> 4 H+ [cytoplasm] + 2 Cytochromes C Reduced [mitochondrion innermembrane interacting with inter membrane space] + UBIQUINONE [mitochondrion innermembrane interacting with inter membrane space]

2. CYTOCHROME-C-OXIDASE-RXN:Cytochrome-c oxidase, EC 1.9.3.1
   8 H+ [mitochondrion] + 4 Cytochromes C Reduced [mitochondrion innermembrane interacting with inter membrane space] + OXYGEN-MOLECULE [mitochondrion] -> 2 H2O [mitochondrion] + 4 H+ [cytoplasm] + 4 Cytochromes C Oxidized [mitochondrion innermembrane interacting with inter membrane space]

3. 1.10.2.2-RXN:Ubiquinol--cytochrome c reductase
   2 H+ [mitochondrion] + 2 Cytochromes C Oxidized [mitochondrion innermembrane interacting with cristal space] + UBIQUINOL [mitochondrion innermembrane interacting with cristal space] -> UBIQUINONE [mitochondrion innermembrane interacting with cristal space] + 4 H+ [mitochondrial intermembrane space] + 2 Cytochromes C Reduced [mitochondrion innermembrane interacting with cristal space]

4. CYTOCHROME-C-OXIDASE-RXN:Cytochrome-c oxidase, EC 1.9.3.1
   8 H+ [mitochondrion] + OXYGEN-MOLECULE [mitochondrion] + 4 Cytochromes C Reduced [mitochondrion innermembrane interacting with cristal space] -> 4 Cytochromes C Oxidized [mitochondrion innermembrane interacting with cristal space] + 4 H+ [mitochondrial intermembrane space] + 2 H2O [mitochondrion]

Subsystem: aerobicrespiration--electrondonorII